Fructose and mannose metabolism in Lautropia mirabilis ATCC 51599
Subsystem of AGORA 1.03 Lautropia mirabilis ATCC 51599, a genome-scale metabolic model of Lautropia mirabilis ATCC 51599. It holds 10 reactions and 7 genes.

1. Fucokinase, EC 2.7.1.52
   ATP + L-fucose => ADP + L-Fucose 1-phosphate + H+  (cytosol)
   Genes: g.3587.peg.237

2. mannitol-1-phosphate 5-dehydrogenase, EC 1.1.1.17
   D-Mannitol 1-phosphate + NAD+ <=> D-Fructose 6-phosphate + H+ + NADH  (cytosol)

3. Mannose-6-Phosphate Isomerase, EC 5.3.1.8
   D-Mannose 6-phosphate <=> D-Fructose 6-phosphate  (cytosol)
   Genes: g.3587.peg.1784

4. mannose-1-phosphate guanylyltransferase, EC 2.7.7.13
   GTP + H+ + D-Mannose 1-phosphate => GDP-alpha-D-mannose(2-) + Diphosphate  (cytosol)
   Genes: g.3587.peg.1784 or g.3587.peg.1784

5. D-mannitol dehydrogenase
   D-Mannitol + NAD+ <=> D-Fructose + H+ + NADH  (cytosol)
   Genes: g.3587.peg.793

6. Hexokinase (D-Fructose:ATP), EC 2.7.1.1, 2.7.1.4
   ATP + D-Fructose => ADP + D-Fructose 6-phosphate + H+  (cytosol)
   Genes: g.3587.peg.2072

7. Ketohexokinase, EC 2.7.1.3
   ATP + D-Fructose => ADP + D-Fructose 1-phosphate + H+  (cytosol)
   Genes: g.3587.peg.275

8. D-Fructose 1-Phosphate D-Glyceraldehyde-3-Phosphate-Lyase, EC 4.1.2.13
   D-Fructose 1-phosphate <=> Dihydroxyacetone phosphate + D-Glyceraldehyde  (cytosol)

9. Triokinase, EC 2.7.1.28
   ATP + D-Glyceraldehyde => ADP + Glyceraldehyde 3-phosphate + H+  (cytosol)
   Genes: g.3587.peg.2329

10. xylose isomerase, EC 5.3.1.5
   D-glucose <=> D-Fructose  (cytosol)
   Genes: g.3587.peg.1618